Respiration in Moraxella bovoculi 237
Subsystem of AGORA2 Moraxella bovoculi 237, a genome-scale metabolic model of Moraxella bovoculi 237, version 2.01. It holds 9 reactions and 6 genes.
Reactions are grouped by the subsystem they have in other AGORA2 strains.

1. ATP synthase (four protons for one ATP), periplasmatic (ATPS4pp)
   ADP [cytoplasm] + 4 H+ [periplasm] + phosphate [cytoplasm] → ATP [cytoplasm] + H2O [cytoplasm] + 3 H+ [cytoplasm]

2. cytochrome-c oxidase (2 protons) (CYO1b), EC 1.9.3.1
   2 Ferrocytochrome C + 2 H+ + 0.5 O2 → 2 Ferricytochrome c + H2O  (cytoplasm)
   Genes: MBO_RS05120 or MBO_RS05115 or MBO_RS05110 or MBO_RS05105

3. cytochrome oxidase bd (menaquinol-8: 2 protons), periplasmatic (CYTBD2pp)
   2 H+ [cytoplasm] + Menaquinol 8 [cytoplasm] + 0.5 O2 [cytoplasm] → H2O [cytoplasm] + 2 H+ [periplasm] + Menaquinone 8 [cytoplasm]

4. cytochrome oxidase bd (ubiquinol-8: 2 protons), periplasmatic (CYTBDpp)
   2 H+ [cytoplasm] + 0.5 O2 [cytoplasm] + Ubiquinol-8 [cytoplasm] → H2O [cytoplasm] + 2 H+ [periplasm] + Ubiquinone-8 [cytoplasm]

5. ferredoxin oxidoreductase (FRDOr), EC 1.18.1.2
   Reduced ferredoxin + NADP+ ⇌ Oxidized ferredoxin + H+ + NADPH  (cytoplasm)
   Genes: MBO_RS00520 or MBO_RS07025

6. hydrogenase (ubiquinone-8: 2 protons), periplasmatic (HYD1pp)
   Hydrogen [cytoplasm] + 2 H+ [cytoplasm] + Ubiquinone-8 [cytoplasm] → 2 H+ [periplasm] + Ubiquinol-8 [cytoplasm]

7. NADH dehydrogenase (ubiquinone-8 & 3.5 protons), periplasmatic (NADH6pp)
   4.5 H+ [cytoplasm] + NADH [cytoplasm] + Ubiquinone-8 [cytoplasm] → 3.5 H+ [periplasm] + NAD+ [cytoplasm] + Ubiquinol-8 [cytoplasm]

8. Nitrate reductase (Ubiquinol-8), periplasmatic (NO3R1pp)
   2 H+ [cytoplasm] + Nitrate [cytoplasm] + Ubiquinol-8 [cytoplasm] → H2O [cytoplasm] + 2 H+ [periplasm] + Nitrite [cytoplasm] + Ubiquinone-8 [cytoplasm]

9. Nitrate reductase (Menaquinol-8), periplasmatic (NO3R2pp)
   2 H+ [cytoplasm] + Menaquinol 8 [cytoplasm] + Nitrate [cytoplasm] → H2O [cytoplasm] + 2 H+ [periplasm] + Menaquinone 8 [cytoplasm] + Nitrite [cytoplasm]

Genes: MBO_RS05120, MBO_RS05115, MBO_RS05110, MBO_RS05105, MBO_RS00520, MBO_RS07025